One subsystem of SRR9220573.asm1 (Gibbons-Lab/2021_microbiome_course_data), a genome-scale metabolic model of an organism or community that the file does not name: 145 reactions and 115 genes.
The model file names no subsystems; reactions are grouped by the subsystem or pathway that their identifiers have in BiGG, VMH, KEGG or MetaCyc, so a group may be only a fragment of its pathway.

1. 2',3'-cyclic-nucleotide phosphodiesterase (UMP) (periplasm), EC 3.1.4.16
   2',3'-Cyclic UMP + H2O -> 3 UMP + H+  (periplasm)
   Genes: k141_23_41

2. 3'-nucleotidase (UMP) (periplasm), EC 3.1.3.6
   3 UMP + H2O -> Phosphate + Uridine  (periplasm)
   Genes: k141_21_289 or k141_23_41

3. 2',3'-cyclic-nucleotide phosphodiesterase (CMP) (periplasm), EC 3.1.4.16
   2',3'-Cyclic CMP + H2O -> 3 CMP + H+  (periplasm)
   Genes: k141_23_41

4. 3'-nucleotidase (CMP) (periplasm), EC 3.1.3.6
   3 CMP + H2O -> Cytidine + Phosphate  (periplasm)
   Genes: k141_16_364 or k141_21_289 or k141_23_41

5. 2',3'-cyclic-nucleotide phosphodiesterase (AMP) (periplasm), EC 3.1.4.16
   2',3'-Cyclic AMP + H2O -> 3 AMP + H+  (periplasm)
   Genes: k141_23_41

6. 3'-nucleotidase (AMP) (periplasm), EC 3.1.3.6
   3 AMP + H2O -> Adenosine + Phosphate  (periplasm)
   Genes: k141_16_364 or k141_21_289 or k141_23_41

7. 2',3'-cyclic-nucleotide phosphodiesterase (GMP) (periplasm), EC 3.1.4.16
   2',3'-Cyclic GMP + H2O -> Guanosine 3 phosphate + H+  (periplasm)
   Genes: k141_23_41

8. 3'-nucleotidase (GMP) (periplasm), EC 3.1.3.6
   Guanosine 3 phosphate + H2O -> Guanosine + Phosphate  (periplasm)
   Genes: k141_21_289 or k141_23_41

9. Adenylate kinase, EC 2.7.4.3
   AMP + ATP <-> 2 ADP  (cytosol)
   Genes: k141_21_179

10. Adentylate kinase (GTP), EC 2.7.4.10, 2.7.4.4
   AMP + GTP <-> ADP + GDP  (cytosol)
   Genes: k141_21_179

11. Adenylate cyclase, EC 4.6.1.1
   ATP -> CAMP + Diphosphate  (cytosol)
   Genes: k141_17_39 or k141_27_45

12. 3',5'-cyclic-nucleotide phosphodiesterase, EC 3.1.4.17, 3.1.4.53
   CAMP + H2O -> AMP + H+  (cytosol)
   Genes: k141_13_49 or k141_20_148 or k141_32_303

13. AMP nucleosidase, EC 3.2.2.4
   AMP + H2O -> Adenine + Alpha-D-Ribose 5-phosphate  (cytosol)
   Genes: k141_20_534

14. Adenine deaminase, EC 3.5.4.2
   Adenine + H2O + H+ -> Hypoxanthine + Ammonium  (cytosol)
   Genes: k141_17_35

15. Hypoxanthine dehydrogenase, EC 1.17.1.4
   H2O + Hypoxanthine + NAD+ -> H+ + NADH + Xanthine  (cytosol)
   Genes: k141_16_178 or k141_16_184 or k141_16_191 or k141_16_193 or (k141_16_179 and k141_16_191) or (k141_16_191 and k141_16_193) or (k141_16_192 and k141_16_193) or (k141_16_191 and k141_16_192 and k141_16_193)

16. Purine-nucleoside phosphorylase (Xanthosine), EC 2.4.2.-, 2.4.2.1
   Phosphate + Xanthosine <-> Alpha-D-Ribose 1-phosphate + Xanthine  (cytosol)
   Genes: k141_12_166 or k141_16_139

17. Purine-nucleoside phosphorylase (Adenosine), EC 2.4.2.1
   Adenosine + Phosphate <-> Adenine + Alpha-D-Ribose 1-phosphate  (cytosol)
   Genes: k141_12_166 or k141_16_139 or k141_9_212

18. Adenine phosphoribosyltransferase, EC 2.4.2.7, 2.4.2.8
   Adenine + 5-Phospho-alpha-D-ribose 1-diphosphate -> AMP + Diphosphate  (cytosol)
   Genes: k141_21_184 or k141_32_67

19. Purine-nucleoside phosphorylase (Deoxyadenosine), EC 2.4.2.1
   Deoxyadenosine + Phosphate <-> 2-Deoxy-D-ribose 1-phosphate + Adenine  (cytosol)
   Genes: k141_12_166 or k141_16_139

20. Deoxyuridine phosphorylase, EC 2.4.2.1, 2.4.2.2, 2.4.2.3, 2.4.2.4
   Deoxyuridine + Phosphate <-> 2-Deoxy-D-ribose 1-phosphate + Uracil  (cytosol)
   Genes: k141_12_166 or k141_16_137 or k141_16_139 or k141_27_66

21. Purine-nucleoside phosphorylase (Deoxyguanosine), EC 2.4.2.1, 2.4.2.4
   Deoxyguanosine + Phosphate <-> 2-Deoxy-D-ribose 1-phosphate + Guanine  (cytosol)
   Genes: k141_12_166 or k141_16_139

22. Purine-nucleoside phosphorylase (Deoxyinosine), EC 2.4.2.1, 2.4.2.4
   Deoxyinosine + Phosphate <-> 2-Deoxy-D-ribose 1-phosphate + Hypoxanthine  (cytosol)
   Genes: k141_12_166 or k141_16_139

23. Thymidine phosphorylase, EC 2.4.2.2, 2.4.2.4
   Phosphate + Thymidine <-> 2-Deoxy-D-ribose 1-phosphate + Thymine  (cytosol)
   Genes: k141_12_166 or k141_16_137

24. Hypoxanthine phosphoribosyltransferase (Hypoxanthine), EC 2.4.2.8
   Hypoxanthine + 5-Phospho-alpha-D-ribose 1-diphosphate -> IMP + Diphosphate  (cytosol)
   Genes: k141_18_24 or k141_32_67

25. 5'-nucleotidase (IMP), EC 3.1.3.5, 3.1.3.99
   H2O + IMP -> Inosine + Phosphate  (cytosol)
   Genes: k141_16_364 or k141_21_173 or k141_39_47

26. Inosine hydrolase, EC 3.2.2.1, 3.2.2.2, 3.2.2.8
   H2O + Inosine -> Hypoxanthine + D-Ribose  (cytosol)
   Genes: k141_21_31 or k141_32_176

27. Purine-nucleoside phosphorylase (Inosine), EC 2.4.2.1, 2.4.2.15
   Inosine + Phosphate <-> Hypoxanthine + Alpha-D-Ribose 1-phosphate  (cytosol)
   Genes: k141_12_166 or k141_16_139

28. Purine-nucleoside phosphorylase (Guanosine), EC 2.4.2.1, 2.4.2.15
   Guanosine + Phosphate <-> Guanine + Alpha-D-Ribose 1-phosphate  (cytosol)
   Genes: k141_12_166 or k141_16_139

29. Guanine deaminase, EC 3.5.4.3
   Guanine + H2O + H+ -> Ammonium + Xanthine  (cytosol)
   Genes: k141_12_201 or k141_12_213 or k141_16_176

30. Xanthine dehydrogenase, EC 1.17.1.4
   H2O + NAD+ + Xanthine -> H+ + NADH + Urate  (cytosol)
   Genes: k141_16_178 or k141_16_184 or k141_16_191 or (k141_16_179 and k141_16_191) or (k141_16_191 and k141_16_193) or (k141_16_192 and k141_16_193) or (k141_16_191 and k141_16_192 and k141_16_193)

31. Xanthine phosphoribosyltransferase, EC 2.4.2.22, 2.4.2.8
   5-Phospho-alpha-D-ribose 1-diphosphate + Xanthine -> Diphosphate + Xanthosine 5'-phosphate  (cytosol)
   Genes: k141_18_24 or k141_32_67

32. 5'-nucleotidase (XMP), EC 3.1.3.5
   H2O + Xanthosine 5'-phosphate -> Phosphate + Xanthosine  (cytosol)
   Genes: k141_12_26 or k141_16_364 or k141_21_173 or k141_23_41

33. Xanthosine hydrolase, EC 3.2.2.1
   H2O + Xanthosine -> D-Ribose + Xanthine  (cytosol)
   Genes: k141_21_31 or k141_32_176

34. Guanine phosphoribosyltransferase, EC 2.4.2.22, 2.4.2.7, 2.4.2.8
   Guanine + 5-Phospho-alpha-D-ribose 1-diphosphate -> GMP + Diphosphate  (cytosol)
   Genes: k141_18_24 or k141_21_184 or k141_32_67

35. Guanylate kinase (GMP:ATP), EC 2.7.4.8
   ATP + GMP <-> ADP + GDP  (cytosol)
   Genes: k141_39_286

36. 5'-nucleotidase (GMP), EC 3.1.3.5
   GMP + H2O -> Guanosine + Phosphate  (cytosol)
   Genes: k141_12_26 or k141_16_248 or k141_16_364 or k141_21_173 or k141_21_19 or k141_23_41 or k141_39_47

37. Guanosine kinase, EC 2.7.1.73
   ATP + Guanosine -> ADP + GMP + H+  (cytosol)
   Genes: k141_21_176

38. Pyrimidine-nucleoside phosphorylase (uracil), EC 2.4.2.2, 2.4.2.3
   Phosphate + Uridine <-> Alpha-D-Ribose 1-phosphate + Uracil  (cytosol)
   Genes: k141_16_137 or k141_27_66

39. Dihydrouracil dehydrogenase (NAD), EC 1.3.1.1
   5,6-dihydrouracil + NAD+ <-> H+ + NADH + Uracil  (cytosol)
   Genes: k141_12_214 or k141_12_215 or (k141_12_214 and k141_12_215)

40. Uracil phosphoribosyltransferase, EC 2.4.2.9
   5-Phospho-alpha-D-ribose 1-diphosphate + Uracil -> Diphosphate + UMP  (cytosol)
   Genes: k141_12_87

41. 5'-nucleotidase (UMP), EC 3.1.3.5
   H2O + UMP -> Phosphate + Uridine  (cytosol)
   Genes: k141_16_128 or k141_16_364 or k141_21_173 or k141_21_19 or k141_23_41

42. Uridine kinase  ATPUridine, EC 2.7.1.213, 2.7.1.48
   ATP + Uridine -> ADP + H+ + UMP  (cytosol)
   Genes: k141_12_476

43. UMP kinase, EC 2.7.4.14, 2.7.4.22, 2.7.4.4
   ATP + UMP <-> ADP + UDP  (cytosol)
   Genes: k141_32_31 or k141_32_60 or k141_36_13 or (k141_32_31 and k141_36_13)

44. Uridine kinase (GTP:Uridine), EC 2.7.1.48
   GTP + Uridine -> GDP + H+ + UMP  (cytosol)
   Genes: k141_12_476

45. Insosine kinase, EC 2.7.1.73
   ATP + Inosine -> ADP + H+ + IMP  (cytosol)
   Genes: k141_21_176

46. Ap4A synthetase, EC 2.7.7
   2 ATP + H+ -> P1,P4-Bis(5'-adenosyl) tetraphosphate + Diphosphate  (cytosol)
   Genes: k141_16_171

47. Ap4A hydrolase, EC 3.6.1.41
   P1,P4-Bis(5'-adenosyl) tetraphosphate + H2O -> 2 ADP + 2 H+  (cytosol)
   Genes: k141_32_148

48. ATP amine hydrolysis (spontaneous), EC 3.5.4.17, 3.5.4.18
   ATP + H2O + H+ -> ITP + Ammonium  (cytosol)
   Genes: none (spontaneous)

49. Adentylate kinase (ITP)
   AMP + ITP <-> ADP + IDP  (cytosol)
   Genes: k141_21_179

50. Nucleoside-triphosphatase (ITP), EC 3.6.1.5
   H2O + ITP -> H+ + IDP + Phosphate  (cytosol)
   Genes: k141_23_77 or k141_32_208

51. Nucleoside triphosphate pyrophosphorylase (itp), EC 3.6.1.-, 3.6.1.8, 3.6.1.9
   H2O + ITP -> H+ + IMP + Diphosphate  (cytosol)
   Genes: k141_16_331 or k141_32_246

52. Cytosine deaminase, EC 3.5.4.1
   Cytosine + H2O + H+ -> Ammonium + Uracil  (cytosol)
   Genes: k141_12_22

53. Cytidylate kinase (CMP), EC 2.7.4.14, 2.7.4.25
   ATP + CMP <-> ADP + CDP  (cytosol)
   Genes: k141_32_60 or k141_36_13

54. CDP phosphohydrolase, EC 3.6.1.5, 3.6.1.6
   CDP + H2O -> CMP + H+ + Phosphate  (cytosol)
   Genes: k141_39_254

55. Nucleoside-diphosphate kinase (ATP:CDP), EC 2.7.4.6
   ATP + CDP <-> ADP + CTP  (cytosol)
   Genes: k141_12_66 or k141_21_179 or k141_9_103

56. Nucleoside-triphosphatase (CTP), EC 3.6.1.15, 3.6.1.5
   CTP + H2O -> CDP + H+ + Phosphate  (cytosol)
   Genes: k141_23_77 or k141_39_282

57. Pyruvate kinase(4), EC 2.7.1.40
   CDP + H+ + Phosphoenolpyruvate -> CTP + Pyruvate  (cytosol)
   Genes: k141_20_415 or k141_9_103

58. Nucleoside triphosphate pyrophosphorylase (ctp), EC 3.6.1.65, 3.6.1.8, 3.6.1.9
   CTP + H2O -> CMP + H+ + Diphosphate  (cytosol)
   Genes: k141_16_331 or k141_9_184

59. Ribonucleoside triphosphate reductase  CTP, EC 1.17.4.2
   CTP + Reduced thioredoxin -> DCTP + H2O + Oxidized thioredoxin  (cytosol)
   Genes: k141_23_6 or k141_27_25

60. DCTP deaminase, EC 3.5.4.13
   DCTP + H2O + H+ -> DUTP + Ammonium  (cytosol)
   Genes: k141_12_477

61. DUTP diphosphatase, EC 3.6.1.-, 3.6.1.23, 3.6.1.9
   DUTP + H2O -> DUMP + H+ + Diphosphate  (cytosol)
   Genes: k141_12_322 or k141_16_331 or k141_39_279

62. 5'-nucleotidase (dUMP), EC 3.1.3.5, 3.1.3.89
   DUMP + H2O -> Deoxyuridine + Phosphate  (cytosol)
   Genes: k141_12_286 or k141_16_128 or k141_16_248 or k141_16_364 or k141_23_41

63. Deoxyuridine kinase (ATP:Deoxyuridine), EC 2.7.1.145, 2.7.1.21
   ATP + Deoxyuridine -> ADP + DUMP + H+  (cytosol)
   Genes: k141_20_199

64. Thymidylate synthase, EC 2.1.1.45
   DUMP + 5,10-Methylenetetrahydrofolate -> 7,8-Dihydrofolate + DTMP  (cytosol)
   Genes: k141_16_288

65. DTMP kinase, EC 2.7.4.12, 2.7.4.13, 2.7.4.9
   ATP + DTMP <-> ADP + DTDP  (cytosol)
   Genes: k141_36_203

66. Nucleoside-diphosphate kinase (ATP:dTDP), EC 2.7.4.6
   ATP + DTDP <-> ADP + DTTP  (cytosol)
   Genes: k141_12_66 or k141_21_179

67. Nucleoside triphosphate pyrophosphorylase (dttp), EC 3.6.1.19, 3.6.1.9
   DTTP + H2O -> DTMP + H+ + Diphosphate  (cytosol)
   Genes: k141_12_322 or k141_16_331 or k141_32_499

68. 5'-nucleotidase (dTMP), EC 3.1.3.35, 3.1.3.5, 3.1.3.89
   DTMP + H2O -> Phosphate + Thymidine  (cytosol)
   Genes: k141_12_286 or k141_16_128 or k141_16_248 or k141_16_364 or k141_23_41

69. Thymidine kinase (ATP:thymidine), EC 2.7.1.145, 2.7.1.21
   ATP + Thymidine -> ADP + DTMP + H+  (cytosol)
   Genes: k141_20_199 or k141_36_203

70. RE2954
   DTDP + H+ + Phosphoenolpyruvate -> DTTP + Pyruvate  (cytosol)
   Genes: k141_20_415

71. Uridylate kinase (dUMP), EC 2.7.4.13, 2.7.4.4, 2.7.4.9
   ATP + DUMP <-> ADP + DUDP  (cytosol)
   Genes: k141_32_31 or k141_36_13 or k141_36_203

72. Nucleoside-diphosphate kinase (ATP:dUDP), EC 2.7.4.6
   ATP + DUDP <-> ADP + DUTP  (cytosol)
   Genes: k141_12_66 or k141_21_179

73. Nucleoside-diphosphate kinase (ATP:dCDP), EC 2.7.4.6
   ATP + DCDP <-> ADP + DCTP  (cytosol)
   Genes: k141_12_66 or k141_21_179

74. Nucleoside triphosphate pyrophosphorylase (dctp), EC 3.6.1.12, 3.6.1.65, 3.6.1.9
   DCTP + H2O -> DCMP + H+ + Diphosphate  (cytosol)
   Genes: k141_12_322 or k141_16_331 or k141_9_184

75. Cytidylate kinase (dCMP), EC 2.7.4.13, 2.7.4.14, 2.7.4.25
   ATP + DCMP <-> ADP + DCDP  (cytosol)
   Genes: k141_36_13

76. 5'-nucleotidase (dCMP), EC 3.1.3.5, 3.1.3.89
   DCMP + H2O -> Deoxycytidine + Phosphate  (cytosol)
   Genes: k141_12_286 or k141_16_248 or k141_16_364 or k141_23_41

77. Deoxycytidine deaminase, EC 3.5.4.5
   Deoxycytidine + H2O + H+ -> Deoxyuridine + Ammonium  (cytosol)
   Genes: k141_12_424

78. Ribonucleoside-triphosphate reductase (CTP) (flavodoxin)
   CTP + Flavodoxin (reduced) - obsolete -> DCTP + Flavodoxin (oxidized) - obsolete + H2O  (cytosol)
   Genes: (k141_16_166 and k141_23_6) or (k141_21_6 and k141_23_6) or (k141_16_166 and k141_23_6 and k141_23_7 and k141_24_53) or (k141_21_6 and k141_23_6 and k141_23_7 and k141_24_53)

79. Ribonucleoside-diphosphate reductase (CDP), EC 1.17.4.1
   CDP + Reduced thioredoxin -> DCDP + H2O + Oxidized thioredoxin  (cytosol)
   Genes: k141_25_5 or k141_27_25 or (k141_12_337 and k141_12_338) or (k141_12_338 and k141_21_158) or (k141_12_338 and k141_25_5) or (k141_12_338 and k141_27_25) or (k141_34_75 and k141_34_76) or (k141_12_337 and k141_12_338 and k141_25_5) or (k141_12_337 and k141_12_338 and k141_27_25) or (k141_34_74 and k141_34_75 and k141_34_76)

80. Ribonucleoside-diphosphate reductase (CDP) (glutaredoxin)
   CDP + Glutaredoxin (reduced) -> DCDP + Glutaredoxin (oxidized) + H2O  (cytosol)
   Genes: k141_9_66 or (k141_10_49 and k141_34_75 and k141_34_76) or (k141_34_75 and k141_34_76 and k141_36_168) or (k141_34_75 and k141_34_76 and k141_39_250) or (k141_34_75 and k141_34_76 and k141_9_66)

81. Diguanylate cyclase
   2 GTP -> Cyclic diguanosine monophosphate + 2 Diphosphate  (cytosol)
   Genes: k141_12_475 or k141_13_39 or k141_13_48 or k141_16_123 or k141_16_64 or k141_16_65 or k141_20_148 or k141_20_519 or k141_20_99 or k141_21_287 or k141_8_19 or k141_9_205

82. GTP diphosphohydrolase, EC 3.6.1.5
   GTP + 2 H2O -> GMP + 2 H+ + 2 Phosphate  (cytosol)
   Genes: k141_39_288

83. GTP amine hydrolysis (spontaneous)
   GTP + H2O + H+ -> Ammonium + XTP  (cytosol)
   Genes: none (spontaneous)

84. Nucleoside triphosphate pyrophosphorylase (xtp), EC 3.6.1.-, 3.6.1.66
   H2O + XTP -> H+ + Diphosphate + Xanthosine 5'-phosphate  (cytosol)
   Genes: k141_16_331 or k141_32_246

85. Guanylate cyclase, EC 4.6.1.1, 4.6.1.2
   GTP -> 3',5'-Cyclic GMP + Diphosphate  (cytosol)
   Genes: k141_16_123 or k141_20_148 or k141_20_99 or k141_34_12

86. 3',5'-cyclic-nucleotide phosphodiesterase, EC 3.1.4.17, 3.1.4.35
   3',5'-Cyclic GMP + H2O -> GMP + H+  (cytosol)
   Genes: k141_12_475 or k141_13_49 or k141_20_148 or k141_34_48

87. Linear diguanylate phosphodiesterase
   5-Phosphoguanylyl(3->5)guanosine + H2O -> 2 GMP + H+  (cytosol)
   Genes: k141_20_148

88. Nucleoside diphosphatase  GDP, EC 3.6.1.42, 3.6.1.5, 3.6.1.6
   GDP + H2O -> GMP + H+ + Phosphate  (cytosol)
   Genes: k141_36_240 or k141_39_254

89. Nucleoside diphosphatase  UDP, EC 3.1.3.2, 3.6.1.5, 3.6.1.6, 3.6.1.9
   H2O + UDP -> H+ + Phosphate + UMP  (cytosol)
   Genes: k141_39_254

90. Nucleoside-diphosphate kinase (ATP:GDP), EC 2.7.4.6
   ATP + GDP <-> ADP + GTP  (cytosol)
   Genes: k141_12_66 or k141_21_179 or k141_9_103

91. Nucleoside-diphosphate kinase (ATP:UDP), EC 2.7.4.6
   ATP + UDP <-> ADP + UTP  (cytosol)
   Genes: k141_12_66 or k141_21_179

92. Nucleoside triphosphate pyrophosphorylase (utp), EC 3.6.1.8, 3.6.1.9
   H2O + UTP -> H+ + Diphosphate + UMP  (cytosol)
   Genes: k141_16_331 or k141_32_499

93. Ribonucleoside triphosphate reductase  UTP, EC 1.17.4.2
   Reduced thioredoxin + UTP -> DUTP + H2O + Oxidized thioredoxin  (cytosol)
   Genes: k141_23_6 or k141_27_25

94. Ribonucleoside-triphosphate reductase (UTP) (flavodoxin)
   Flavodoxin (reduced) - obsolete + UTP -> DUTP + Flavodoxin (oxidized) - obsolete + H2O  (cytosol)
   Genes: (k141_16_166 and k141_23_6) or (k141_21_6 and k141_23_6) or (k141_16_166 and k141_23_6 and k141_23_7 and k141_24_53) or (k141_21_6 and k141_23_6 and k141_23_7 and k141_24_53)

95. Nicotinate-nucleotide adenylyltransferase, EC 2.7.7.1, 2.7.7.18
   ATP + H+ + Nicotinate D-ribonucleotide <-> Deamino-NAD+ + Diphosphate  (cytosol)
   Genes: k141_21_36

96. 5'-nucleotidase (XMP), EC 3.1.3.5
   H2O + Xanthosine 5'-phosphate -> Phosphate + Xanthosine  (periplasm)
   Genes: k141_21_173 or k141_23_227

97. 5'-nucleotidase (IMP), EC 3.1.3.5, 3.1.3.99
   H2O + IMP -> Inosine + Phosphate  (periplasm)
   Genes: k141_21_173 or k141_23_227

98. 5'-nucleotidase (dIMP) (periplasm)
   DIMP C10H12N4O7P + H2O -> Deoxyinosine + Phosphate  (periplasm)
   Genes: k141_21_173 or k141_23_227

99. 5'-nucleotidase (dUMP), EC 3.1.3.5, 3.1.3.89
   DUMP + H2O -> Deoxyuridine + Phosphate  (periplasm)
   Genes: k141_21_173 or k141_23_227

100. 5'-nucleotidase (UMP), EC 3.1.3.5
   H2O + UMP -> Phosphate + Uridine  (periplasm)
   Genes: k141_21_173 or k141_21_289 or k141_23_227

101. 5'-nucleotidase (dCMP), EC 3.1.3.5, 3.1.3.89
   DCMP + H2O -> Deoxycytidine + Phosphate  (periplasm)
   Genes: k141_21_173 or k141_23_227

102. 5'-nucleotidase (CMP), EC 3.1.3.5, 3.1.3.91
   CMP + H2O -> Cytidine + Phosphate  (cytosol)
   Genes: k141_16_364 or k141_21_173 or k141_21_19 or k141_23_41

103. Cytidine deaminase, EC 3.5.4.5
   Cytidine + H2O + H+ -> Ammonium + Uridine  (cytosol)
   Genes: k141_12_424

104. ATP:cytidine 5'-phosphotransferase, EC 2.7.1.213, 2.7.1.48
   ATP + Cytidine -> ADP + CMP + H+  (cytosol)
   Genes: k141_12_476

105. Cytidine kinase (GTP), EC 2.7.1.213, 2.7.1.48
   Cytidine + GTP -> CMP + GDP + H+  (cytosol)
   Genes: k141_12_476

106. 5'-nucleotidase (CMP), EC 3.1.3.5, 3.1.3.91
   CMP + H2O -> Cytidine + Phosphate  (periplasm)
   Genes: k141_21_173 or k141_21_289 or k141_23_227

107. 5'-nucleotidase (dTMP), EC 3.1.3.35, 3.1.3.5, 3.1.3.89
   DTMP + H2O -> Phosphate + Thymidine  (periplasm)
   Genes: k141_21_173 or k141_23_227

108. 5'-nucleotidase (dAMP), EC 3.1.3.5, 3.1.3.89
   DAMP + H2O -> Deoxyadenosine + Phosphate  (periplasm)
   Genes: k141_21_173 or k141_23_227

109. 5'-nucleotidase (AMP), EC 3.1.3.5
   AMP + H2O -> Adenosine + Phosphate  (cytosol)
   Genes: k141_12_26 or k141_16_248 or k141_16_364 or k141_21_173 or k141_21_19 or k141_23_41 or k141_39_47

110. Adenosine deaminase, EC 3.5.4.4
   Adenosine + H2O + H+ -> Inosine + Ammonium  (cytosol)
   Genes: k141_12_22 or k141_9_35

111. Adenosine kinase, EC 2.7.1.20, 2.7.1.74
   Adenosine + ATP -> ADP + AMP + H+  (cytosol)
   Genes: k141_21_179

112. 5'-nucleotidase (AMP), EC 3.1.3.5
   AMP + H2O -> Adenosine + Phosphate  (periplasm)
   Genes: k141_21_173 or k141_21_289 or k141_23_227

113. 5'-nucleotidase (dGMP), EC 3.1.3.5, 3.1.3.89
   DGMP + H2O -> Deoxyguanosine + Phosphate  (periplasm)
   Genes: k141_21_173 or k141_23_227

114. 5'-nucleotidase (GMP), EC 3.1.3.5
   GMP + H2O -> Guanosine + Phosphate  (periplasm)
   Genes: k141_21_173 or k141_21_289 or k141_23_227

115. Nucleoside-triphosphatase (GTP), EC 3.6.1.15, 3.6.1.5, 3.6.5.1, 3.6.5.2, 3.6.5.3, 3.6.5.4, 3.6.5.5, 3.6.5.6
   GTP + H2O -> GDP + H+ + Phosphate  (cytosol)
   Genes: k141_10_143 or k141_12_395 or k141_16_382 or k141_16_99 or k141_23_68 or k141_23_77 or k141_39_2 or k141_39_233 or (k141_32_246 and k141_39_2 and k141_3_48)

116. Nucleoside-triphosphatase (GTP) (periplasm), EC 3.6.1.15, 3.6.1.5, 3.6.5.1, 3.6.5.2, 3.6.5.3, 3.6.5.4, 3.6.5.5, 3.6.5.6
   GTP + H2O -> GDP + H+ + Phosphate  (periplasm)
   Genes: k141_36_236

117. Nucleoside triphosphate pyrophosphorylase (gtp), EC 3.6.1.-, 3.6.1.8, 3.6.1.9
   GTP + H2O -> GMP + H+ + Diphosphate  (cytosol)
   Genes: k141_16_331 or k141_32_101 or (k141_34_75 and k141_34_76)

118. Nucleoside triphosphate pyrophosphorylase (atp), EC 3.6.1.8, 3.6.1.9
   ATP + H2O -> AMP + H+ + Diphosphate  (cytosol)
   Genes: k141_16_331 or k141_36_8

119. Nucleoside triphosphate tripolyhydrolase
   GTP + H2O -> Guanosine + Inorganic triphosphate  (cytosol)
   Genes: k141_32_40

120. Pyruvate kinase(2), EC 2.7.1.40
   H+ + Phosphoenolpyruvate + UDP -> Pyruvate + UTP  (cytosol)
   Genes: k141_20_415 or k141_9_103

121. Pyruvate kinase(3), EC 2.7.1.40
   GDP + H+ + Phosphoenolpyruvate -> GTP + Pyruvate  (cytosol)
   Genes: k141_20_415 or k141_9_103

122. Ribonucleoside-diphosphate reductase (ADP), EC 1.17.4.1
   ADP + Reduced thioredoxin -> DADP + H2O + Oxidized thioredoxin  (cytosol)
   Genes: k141_25_5 or k141_27_25 or (k141_12_337 and k141_12_338) or (k141_12_338 and k141_21_158) or (k141_12_338 and k141_25_5) or (k141_12_338 and k141_27_25) or (k141_34_75 and k141_34_76) or (k141_12_337 and k141_12_338 and k141_25_5) or (k141_12_337 and k141_12_338 and k141_27_25) or (k141_34_74 and k141_34_75 and k141_34_76)

123. Deoxyadenylate kinase, EC 2.7.4.11, 2.7.4.13, 2.7.4.3
   ATP + DAMP <-> ADP + DADP  (cytosol)
   Genes: k141_21_179

124. Nucleoside-diphosphate kinase (ATP:dADP), EC 2.7.4.6
   ATP + DADP <-> ADP + DATP  (cytosol)
   Genes: k141_12_66 or k141_21_179

125. DATP amine hydrolysis (spontaneous)
   DATP + H2O + H+ -> DITP(4-) + Ammonium  (cytosol)
   Genes: none (spontaneous)

126. Nucleoside-triphosphatase (dITP)
   DITP(4-) + H2O -> DIDP; 2'-deoxyinosine-5'-diphosphate(3-) + H+ + Phosphate  (cytosol)
   Genes: k141_32_208 or k141_32_246

127. Nucleoside triphosphate pyrophosphorylase (ditp), EC 3.6.1.-, 3.6.1.66
   DITP(4-) + H2O -> DIMP C10H12N4O7P + H+ + Diphosphate  (cytosol)
   Genes: k141_16_331 or k141_32_246

128. 5'-nucleotidase (dIMP)
   DIMP C10H12N4O7P + H2O -> Deoxyinosine + Phosphate  (cytosol)
   Genes: k141_12_286 or k141_16_248 or k141_16_364 or k141_39_47

129. Nucleoside triphosphate pyrophosphorylase (datp), EC 3.6.1.19, 3.6.1.9
   DATP + H2O -> DAMP + H+ + Diphosphate  (cytosol)
   Genes: k141_16_331 or k141_20_425

130. 5'-nucleotidase (dAMP), EC 3.1.3.5, 3.1.3.89
   DAMP + H2O -> Deoxyadenosine + Phosphate  (cytosol)
   Genes: k141_12_26 or k141_12_286 or k141_16_248 or k141_16_364 or k141_23_41

131. Deoxyadenosine deaminase, EC 3.5.4.4
   Deoxyadenosine + H2O + H+ -> Deoxyinosine + Ammonium  (cytosol)
   Genes: k141_12_22 or k141_9_35

132. Ribonucleoside-diphosphate reductase (ADP) (glutaredoxin)
   ADP + Glutaredoxin (reduced) -> DADP + Glutaredoxin (oxidized) + H2O  (cytosol)
   Genes: k141_9_66 or (k141_10_49 and k141_34_75 and k141_34_76) or (k141_34_75 and k141_34_76 and k141_36_168) or (k141_34_75 and k141_34_76 and k141_39_250) or (k141_34_75 and k141_34_76 and k141_9_66)

133. Ribonucleoside-diphosphate reductase (GDP), EC 1.17.4.1
   GDP + Reduced thioredoxin -> DGDP + H2O + Oxidized thioredoxin  (cytosol)
   Genes: k141_25_5 or k141_27_25 or (k141_12_337 and k141_12_338) or (k141_12_338 and k141_21_158) or (k141_12_338 and k141_25_5) or (k141_12_338 and k141_27_25) or (k141_34_75 and k141_34_76) or (k141_12_337 and k141_12_338 and k141_25_5) or (k141_12_337 and k141_12_338 and k141_27_25) or (k141_34_74 and k141_34_75 and k141_34_76)

134. Deoxyguanylate kinase (dGMP:ATP), EC 2.7.4.12, 2.7.4.13, 2.7.4.8
   ATP + DGMP <-> ADP + DGDP  (cytosol)
   Genes: k141_39_286

135. Nucleoside-diphosphate kinase (ATP:dGDP), EC 2.7.4.6
   ATP + DGDP <-> ADP + DGTP  (cytosol)
   Genes: k141_12_66 or k141_21_179

136. Nucleoside triphosphate pyrophosphorylase (dgtp), EC 3.6.1.-, 3.6.1.19, 3.6.1.9
   DGTP + H2O -> DGMP + H+ + Diphosphate  (cytosol)
   Genes: k141_16_331 or k141_32_101

137. 5'-nucleotidase (dGMP), EC 3.1.3.5, 3.1.3.89
   DGMP + H2O -> Deoxyguanosine + Phosphate  (cytosol)
   Genes: k141_12_26 or k141_12_286 or k141_16_248 or k141_16_364 or k141_23_41 or k141_39_47

138. Nucleoside triphosphate tripolyhydrolase, EC 3.1.5.1
   DGTP + H2O -> Deoxyguanosine + Inorganic triphosphate  (cytosol)
   Genes: k141_32_40

139. Ribonucleoside-diphosphate reductase (GDP) (glutaredoxin)
   GDP + Glutaredoxin (reduced) -> DGDP + Glutaredoxin (oxidized) + H2O  (cytosol)
   Genes: k141_9_66 or (k141_10_49 and k141_34_75 and k141_34_76) or (k141_34_75 and k141_34_76 and k141_36_168) or (k141_34_75 and k141_34_76 and k141_39_250) or (k141_34_75 and k141_34_76 and k141_9_66)

140. Ribonucleoside-diphosphate reductase (UDP), EC 1.17.4.1
   Reduced thioredoxin + UDP -> DUDP + H2O + Oxidized thioredoxin  (cytosol)
   Genes: k141_16_331 or k141_25_5 or k141_27_25 or (k141_12_337 and k141_12_338) or (k141_12_338 and k141_21_158) or (k141_12_338 and k141_25_5) or (k141_12_338 and k141_27_25) or (k141_34_75 and k141_34_76) or (k141_12_337 and k141_12_338 and k141_25_5) or (k141_12_337 and k141_12_338 and k141_27_25) or (k141_34_74 and k141_34_75 and k141_34_76)

141. Ribonucleoside-diphosphate reductase (UDP) (glutaredoxin)
   Glutaredoxin (reduced) + UDP -> DUDP + Glutaredoxin (oxidized) + H2O  (cytosol)
   Genes: k141_9_66 or (k141_10_49 and k141_34_75 and k141_34_76) or (k141_34_75 and k141_34_76 and k141_36_168) or (k141_34_75 and k141_34_76 and k141_39_250) or (k141_34_75 and k141_34_76 and k141_9_66)

142. Ribonucleoside triphosphate reductase  ATP, EC 1.17.4.2
   ATP + Reduced thioredoxin -> DATP + H2O + Oxidized thioredoxin  (cytosol)
   Genes: k141_23_6 or k141_27_25

143. Ribonucleoside-triphosphate reductase (ATP) (flavodoxin)
   ATP + Flavodoxin (reduced) - obsolete -> DATP + Flavodoxin (oxidized) - obsolete + H2O  (cytosol)
   Genes: (k141_16_166 and k141_23_6) or (k141_21_6 and k141_23_6) or (k141_16_166 and k141_23_6 and k141_23_7 and k141_24_53) or (k141_21_6 and k141_23_6 and k141_23_7 and k141_24_53)

144. Ribonucleoside triphosphate reductase  GTP, EC 1.17.4.2
   GTP + Reduced thioredoxin -> DGTP + H2O + Oxidized thioredoxin  (cytosol)
   Genes: k141_23_6 or k141_27_25

145. Ribonucleoside-triphosphate reductase (GTP) (flavodoxin)
   Flavodoxin (reduced) - obsolete + GTP -> DGTP + Flavodoxin (oxidized) - obsolete + H2O  (cytosol)
   Genes: (k141_16_166 and k141_23_6) or (k141_21_6 and k141_23_6) or (k141_16_166 and k141_23_6 and k141_23_7 and k141_24_53) or (k141_21_6 and k141_23_6 and k141_23_7 and k141_24_53)

Subsystem: Nucleotide Salvage Pathway